One subsystem of Path2Models BMID000000142407, a genome-scale metabolic model of Helicobacter pylori (strain ATCC 700392 / 26695): 16 reactions and 10 genes.
The model assigns no subsystems; reactions are grouped by the KEGG pathway of their KEGG reaction, so a group may be only a fragment of its pathway. Arrows are two-way because the pipeline did not curate directions.

reaction | equation | compartment | EC | gene rule | PMID
L-Valine:2-oxoglutarate aminotransferase | 3-methyl-2-oxobutanoate + L-glutamate ⇌ L-valine zwitterion + 2-oxoglutarate | intracellular | 2.6.1.42, 2.6.1.6 | C694_07600 | -
L-aspartate 1-carboxy-lyase (beta-alanine-forming) | H(+) + L-aspartate(1-) ⇌ CO(2) + beta-alanine zwitterion | intracellular | 4.1.1.11, 4.1.1.15 | C694_00160 | -
(R)-Pantoate:beta-alanine ligase (AMP-forming) | H(+) + diphosphate(3-) + AMP + (R)-pantothenate ⇌ beta-alanine zwitterion + ATP + (R)-pantoate | intracellular | 6.3.2.1 | C694_00030 | -
Pantothenate amidohydrolase | H2O + (R)-pantothenate ⇌ beta-alanine zwitterion + (R)-pantoate | intracellular | 3.5.1.22 | C694_00030 | -
N-[(R)-4'-Phosphopantothenoyl]-L-cysteine carboxy-lyase | H(+) + N-[(R)-4-phosphonatopantothenoyl]-L-cysteinate ⇌ CO(2) + D-pantetheine 4'-phosphate | intracellular | 4.1.1.36 | C694_04310 | -
ATP:pantothenate 4'-phosphotransferase | H(+) + D-pantetheine 4'-phosphate + ADP ⇌ pantetheine + ATP | intracellular | 2.7.1.33, 2.7.1.34 | C694_04415 | -
ATP:pantetheine-4'-phosphate adenylyltransferase | H(+) + ATP + D-pantetheine 4'-phosphate ⇌ diphosphate(3-) + 3'-dephospho-CoA(2-) | intracellular | 2.7.7.3 | C694_07635 | -
ATP:dephospho-CoA 3'-phosphotransferase | H(+) + CoA + ADP ⇌ ATP + 3'-dephospho-CoA(2-) | intracellular | 2.7.1.24 | C694_04260 | -
Dephospho-CoA nucleotidohydrolase | H2O + 3'-dephospho-CoA(2-) ⇌ 2 H(+) + AMP + D-pantetheine 4'-phosphate | intracellular | 3.6.1.9 | C694_07635 | -
(R)-4'-Phosphopantothenate:L-cysteine ligase | H(+) + diphosphate(3-) + AMP + N-[(R)-4-phosphonatopantothenoyl]-L-cysteinate ⇌ ATP + (R)-4'-phosphopantothenate + L-cysteine zwitterion | intracellular | 6.3.2.5 | C694_04310 | -
(R)-4'-Phosphopantothenate:L-cysteine ligase | (R)-4'-phosphopantothenate + L-cysteine zwitterion + CTP(3-) ⇌ H(+) + diphosphate(3-) + CMP + N-[(R)-4-phosphonatopantothenoyl]-L-cysteinate | intracellular | 6.3.2.5 | C694_04310 | -
ATP:pantothenate 4'-phosphotransferase | H(+) + N-[(R)-4-phosphonatopantothenoyl]-L-cysteinate + ADP ⇌ ATP + N-[(R)-pantothenoyl]-L-cysteinate | intracellular | 2.7.1.33 | C694_04415 | -
ATP:pantothenate 4'-phosphotransferase | H(+) + (R)-4'-phosphopantothenate + ADP ⇌ ATP + (R)-pantothenate | intracellular | 2.7.1.33 | C694_04415 | -
CoA:apo-[acyl-carrier-protein] pantetheinephosphotransferase | CoA + apo-[acyl-carrier protein] ⇌ adenosine 3',5'-bisphosphate + holo-[acyl-carrier protein] | intracellular | 2.7.8.-, 2.7.8.7 | C694_04140 | -
5,10-Methylenetetrahydrofolate:3-methyl-2-oxobutanoate hydroxymethyltransferase | (6R)-5,10-methylenetetrahydrofolate + H2O + 3-methyl-2-oxobutanoate ⇌ (6S)-5,6,7,8-tetrahydrofolate + 2-dehydropantoate | intracellular | 2.1.2.11 | C694_05470 | -
2,3-Dihydroxy-3-methylbutanoate:NADP+ oxidoreductase (isomerizing) | H(+) + 2-acetyllactate + NADPH ⇌ NADP(+) + 2,3-dihydroxy-3-methylbutanoate | intracellular | 1.1.1.86 | C694_01670 | -

Subsystem: Pantothenate and CoA biosynthesis